phaeogem Ectocarpus sp2 MALE, a genome-scale metabolic model of Ectocarpus: subsystems with one or two reactions (part 7 of 11)

- nitrite + a reduced c-type cytochrome + 2 H+ => nitric oxide + H2O + an oxidized c-type cytochrome in the cytosol. nitrite reductase (NO-forming), encoded by (Ecto_sp2_M_contig1615_3923_1) or (Ecto_sp2_M_contig10011_31_1) or (Ecto_sp2_M_contig7021_14020_1) or (Ecto_sp2_M_contig237_6608_1).
Subsystem: nitrifier denitrification

- nitrite + a reduced c-type cytochrome + 2 H+ => nitric oxide + H2O + an oxidized c-type cytochrome in the cytosol. nitrite reductase (NO-forming), encoded by (Ecto_sp2_M_contig1615_3923_1) or (Ecto_sp2_M_contig10011_31_1) or (Ecto_sp2_M_contig7021_14020_1) or (Ecto_sp2_M_contig237_6608_1).
Subsystem: nitrite-dependent anaerobic methane oxidation

- nitrite + a reduced c-type cytochrome + 2 H+ => nitric oxide + H2O + an oxidized c-type cytochrome in the cytosol. nitrite reductase (NO-forming), encoded by (Ecto_sp2_M_contig1615_3923_1) or (Ecto_sp2_M_contig10011_31_1) or (Ecto_sp2_M_contig7021_14020_1) or (Ecto_sp2_M_contig237_6608_1).
Subsystem: nitrate reduction VII (denitrification)

- nitrite + a reduced c-type cytochrome + 2 H+ => nitric oxide + H2O + an oxidized c-type cytochrome in the cytosol. nitrite reductase (NO-forming), encoded by (Ecto_sp2_M_contig1615_3923_1) or (Ecto_sp2_M_contig10011_31_1) or (Ecto_sp2_M_contig7021_14020_1) or (Ecto_sp2_M_contig237_6608_1).
Subsystem: ammonia oxidation II (anaerobic)

- 4-amino-2-methyl-5-pyrimidinemethanol + ATP => H+ + ADP + 4-amino-2-methyl-5-(phosphooxymethyl)pyrimidine in the cytosol. ATP:4-amino-5-hydroxymethyl-2-methylpyrimidine 5-phosphotransferase, encoded by (Ecto_sp2_M_contig22244_6227_1) or (Ecto_sp2_M_contig5774_12460_1).
- 4-amino-2-methyl-5-(phosphooxymethyl)pyrimidine + ATP => 4-amino-2-methyl-5-(diphosphooxymethyl)pyrimidine + ADP in the cytosol. ATP:4-amino-2-methyl-5-phosphomethylpyrimidine phosphotransferase, encoded by (Ecto_sp2_M_contig22244_6227_1) or (Ecto_sp2_M_contig5774_12460_1).
Subsystem: hydroxymethylpyrimidine salvage

- L-ornithine + carbamoyl phosphate <=> H+ + L-citrulline + phosphate in the cytosol. Carbamoyl-phosphate:L-ornithine carbamoyltransferase, encoded by Ecto_sp2_M_contig61_12902_1.
- carbamate + 2 H+ => CO2 + ammonium in the cytosol. cyanase, no gene assigned.
Subsystem: L-citrulline degradation

- L-ornithine + carbamoyl phosphate <=> H+ + L-citrulline + phosphate in the cytosol. Carbamoyl-phosphate:L-ornithine carbamoyltransferase, encoded by Ecto_sp2_M_contig61_12902_1.
Subsystem: L-ornithine degradation II (Stickland reaction)

- H+ + L-ornithine => CO2 + putrescine in the cytosol. L-Ornithine carboxy-lyase, encoded by (Ecto_sp2_M_contig14220_2951_1) or (Ecto_sp2_M_contig16523_4091_1 and Ecto_sp2_M_contig3615_9269_1) or (Ecto_sp2_M_contig2606_7240_1) or (Ecto_sp2_M_contig1142_1101_1) or (Ecto_sp2_M_contig10540_429_1) or (Ecto_sp2_M_contig2606_7240_1 and Ecto_sp2_M_contig10540_429_1).
- 4-aminobutanal <=> 1-pyrroline + H2O in the cytosol. rxn05118, no gene assigned.
Subsystem: superpathway of ornithine degradation

- L-ornithine => L-proline + ammonium in the cytosol. L-Ornithine ammonia-lyase(cyclizing), encoded by Ecto_sp2_M_contig706_14069_1.
Subsystem: L-proline biosynthesis II (from arginine)

- L-ornithine => L-proline + ammonium in the cytosol. L-Ornithine ammonia-lyase(cyclizing), encoded by Ecto_sp2_M_contig706_14069_1.
Subsystem: L-ornithine degradation I (L-proline biosynthesis)

- (R)-pantothenate + ATP => H+ + (R)-4'-phosphopantothenate + ADP in the cytosol. ATP:pantothenate 4'-phosphotransferase, encoded by (Ecto_sp2_M_contig22349_6258_1) or (Ecto_sp2_M_contig4099_10082_1) or (Ecto_sp2_M_contig133_2360_1).
Subsystem: phosphopantothenate biosynthesis II

- (R)-pantothenate + ATP => H+ + (R)-4'-phosphopantothenate + ADP in the cytosol. ATP:pantothenate 4'-phosphotransferase, encoded by (Ecto_sp2_M_contig22349_6258_1) or (Ecto_sp2_M_contig4099_10082_1) or (Ecto_sp2_M_contig133_2360_1).
Subsystem: superpathway of coenzyme A biosynthesis III (mammals)

- phosphoenolpyruvate + hydrogencarbonate => phosphate + oxaloacetate in the cytosol. phosphoenolpyruvate carboxylase, encoded by Ecto_sp2_M_contig1619_3937_1.
- pyruvate + hydrogencarbonate + ATP => H+ + oxaloacetate + ADP + phosphate in the cytosol. Pyruvate:carbon-dioxide ligase (ADP-forming), encoded by (Ecto_sp2_M_contig9609_16511_1) or (Ecto_sp2_M_contig11713_1298_1).
Subsystem: Methanobacterium thermoautotrophicum biosynthetic metabolism

- phosphoenolpyruvate + hydrogencarbonate => phosphate + oxaloacetate in the cytosol. phosphoenolpyruvate carboxylase, encoded by Ecto_sp2_M_contig1619_3937_1.
- hydrogencarbonate + H+ <=> CO2 + H2O in the cytosol. Carbonic acid hydro-lyase, encoded by (Ecto_sp2_M_contig9269_16202_1) or (Ecto_sp2_M_contig15256_3489_1) or (Ecto_sp2_M_contig8819_15803_1) or (Ecto_sp2_M_contig4259_10314_1) or (Ecto_sp2_M_contig519_11665_1) or (Ecto_sp2_M_contig2184_6098_1 and Ecto_sp2_M_contig4259_10314_1) or (Ecto_sp2_M_contig2184_6098_1) or (Ecto_sp2_M_contig9269_16202_1 and Ecto_sp2_M_contig8819_15803_1).
Subsystem: CO2 fixation into oxaloacetate (anaplerotic)

- α-D-glucose 6-phosphate <=> β-D-fructofuranose 6-phosphate in the cytosol. beta-D-Glucose 6-phosphate ketol-isomerase, encoded by (Ecto_sp2_M_contig8525_15536_1) or (Ecto_sp2_M_contig5460_12044_1).
Subsystem: sucrose biosynthesis III

- α-D-glucose 6-phosphate <=> β-D-fructofuranose 6-phosphate in the cytosol. beta-D-Glucose 6-phosphate ketol-isomerase, encoded by (Ecto_sp2_M_contig8525_15536_1) or (Ecto_sp2_M_contig5460_12044_1).
Subsystem: D-sorbitol biosynthesis I

- 3-phospho-D-glycerate + NAD+ <=> H+ + 3-phosphooxypyruvate + NADH in the cytosol. 3-Phospho-D-glycerate:NAD+ 2-oxidoreductase, encoded by (Ecto_sp2_M_contig581_12512_1) or (Ecto_sp2_M_contig457_10749_1).
- O-phospho-L-serine + 2-oxoglutarate <=> L-glutamate + 3-phosphooxypyruvate in the cytosol. 3-Phosphoserine:2-oxoglutarate aminotransferase, encoded by (Ecto_sp2_M_contig457_10749_1) or (Ecto_sp2_M_contig282_7704_1).
Subsystem: L-cysteine biosynthesis IX (Trichomonas vaginalis)

- a CDP-diacylglycerol + sn-glycerol 3-phosphate => CMP + a phosphatidylglycerophosphate + H+ in the cytosol. 3-phosphatidyl-1'-glycerol-3'-phosphate synthase, encoded by (predicted_Ec_11_001460_1_vs_Ecto-sp2_M_contig278) or (predicted_Ecto_sp1_M_contig35_9327_1_vs_Ecto-sp2_M_contig278) or (predicted_E_fasciculatus_M_contig170_5059_1_vs_Ecto-sp2_M_contig278) or (predicted_E_crouaniorum_2c_M_contig5_13840_1_vs_Ecto-sp2_M_contig278) or (predicted_M_clavaeformis_F_contig2729_8957_1_vs_Ecto-sp2_M_contig278) or (predicted_F_mitchelliae_contig755_15409_1_vs_Ecto-sp2_M_contig278) or (predicted_P_lacustris_contig529_11682_1_vs_Ecto-sp2_M_contig278) or (predicted_P_fluviatile_contig8_14307_1_vs_Ecto-sp2_M_contig278) or (predicted_Ecto_sp6_S_contig113_1583_1_vs_Ecto-sp2_M_contig278) or (predicted_E_siliculosus_1a_M_contig41_11306_1_vs_Ecto-sp2_M_contig278).
- a phosphatidylglycerophosphate + H2O => a phosphatidylglycerol + phosphate in the cytosol. phosphatidylglycerophosphatase, encoded by (Ecto_sp2_M_contig514_11594_1) or (Ecto_sp2_M_contig3992_9902_1) or (Ecto_sp2_M_contig4013_9953_1).
Subsystem: phosphatidylglycerol biosynthesis I (plastidic)

- a CDP-diacylglycerol + sn-glycerol 3-phosphate => CMP + a phosphatidylglycerophosphate + H+ in the cytosol. 3-phosphatidyl-1'-glycerol-3'-phosphate synthase, encoded by (predicted_Ec_11_001460_1_vs_Ecto-sp2_M_contig278) or (predicted_Ecto_sp1_M_contig35_9327_1_vs_Ecto-sp2_M_contig278) or (predicted_E_fasciculatus_M_contig170_5059_1_vs_Ecto-sp2_M_contig278) or (predicted_E_crouaniorum_2c_M_contig5_13840_1_vs_Ecto-sp2_M_contig278) or (predicted_M_clavaeformis_F_contig2729_8957_1_vs_Ecto-sp2_M_contig278) or (predicted_F_mitchelliae_contig755_15409_1_vs_Ecto-sp2_M_contig278) or (predicted_P_lacustris_contig529_11682_1_vs_Ecto-sp2_M_contig278) or (predicted_P_fluviatile_contig8_14307_1_vs_Ecto-sp2_M_contig278) or (predicted_Ecto_sp6_S_contig113_1583_1_vs_Ecto-sp2_M_contig278) or (predicted_E_siliculosus_1a_M_contig41_11306_1_vs_Ecto-sp2_M_contig278).
- a phosphatidylglycerophosphate + H2O => a phosphatidylglycerol + phosphate in the cytosol. phosphatidylglycerophosphatase, encoded by (Ecto_sp2_M_contig514_11594_1) or (Ecto_sp2_M_contig3992_9902_1) or (Ecto_sp2_M_contig4013_9953_1).
Subsystem: phosphatidylglycerol biosynthesis II (non-plastidic)

- phosphate + acetyl-CoA <=> acetyl phosphate + CoA in the cytosol. Acetyl-CoA:orthophosphate acetyltransferase, encoded by (Ecto_sp2_M_contig1021_190_1) or (Ecto_sp2_M_contig4603_10803_1).
Subsystem: sulfolactate degradation II

- phosphate + acetyl-CoA <=> acetyl phosphate + CoA in the cytosol. Acetyl-CoA:orthophosphate acetyltransferase, encoded by (Ecto_sp2_M_contig1021_190_1) or (Ecto_sp2_M_contig4603_10803_1).
Subsystem: sulfoacetaldehyde degradation I

- UDP-N-acetyl-α-D-muramoyl-L-alanyl-γ-D-glutamyl-meso-2,6-diaminopimeloyl-D-alanyl-D-alanine + di-trans,octa-cis-undecaprenyl phosphate => Und-PP-Mur2Ac-L-Ala-γ-D-Glu-DAP-D-Ala-D-Ala + UMP in the cytosol. UDP-N-acetylmuramoyl-L-alanyl-D-glutamyl-meso-2,6-diaminopimelyl-D-alanyl-D-alanine:undecaprenyl-phosphate transferase, encoded by Ecto_sp2_M_contig1768_4624_1.
Subsystem: peptidoglycan biosynthesis I (meso-diaminopimelate containing)

- a CDP-diacylglycerol + L-serine => CMP + a phosphatidylserine + H+ in the cytosol. CDP-diacylglycerol-L-serine O-phosphatidyltransferase, encoded by Ecto_sp2_M_contig28948_7865_1 and Ecto_sp2_M_contig7391_14393_1 and Ecto_sp2_M_contig3820_9618_1.
- a phosphatidylserine + H+ => a phosphatidylethanolamine + CO2 in the cytosol. PS decarboxylase, encoded by Ecto_sp2_M_contig3441_8949_1.
Subsystem: phosphatidylethanolamine biosynthesis I

- α-D-glucopyranose 1-phosphate <=> D-glucopyranose 6-phosphate in the cytosol. phosphoglucomutase, encoded by (Ecto_sp2_M_contig30018_8132_1) or (Ecto_sp2_M_contig5573_12204_1) or (Ecto_sp2_M_contig15330_3528_1) or (Ecto_sp2_M_contig5113_11559_1) or (Ecto_sp2_M_contig2996_8106_1) or (Ecto_sp2_M_contig1587_3796_1).
Subsystem: glucosylglycerol biosynthesis

- α-D-glucopyranose 1-phosphate <=> D-glucopyranose 6-phosphate in the cytosol. phosphoglucomutase, encoded by (Ecto_sp2_M_contig30018_8132_1) or (Ecto_sp2_M_contig5573_12204_1) or (Ecto_sp2_M_contig15330_3528_1) or (Ecto_sp2_M_contig5113_11559_1) or (Ecto_sp2_M_contig2996_8106_1) or (Ecto_sp2_M_contig1587_3796_1).
Subsystem: CDP-6-deoxy-D-gulose biosynthesis

- α-D-glucopyranose 1-phosphate <=> D-glucopyranose 6-phosphate in the cytosol. phosphoglucomutase, encoded by (Ecto_sp2_M_contig30018_8132_1) or (Ecto_sp2_M_contig5573_12204_1) or (Ecto_sp2_M_contig15330_3528_1) or (Ecto_sp2_M_contig5113_11559_1) or (Ecto_sp2_M_contig2996_8106_1) or (Ecto_sp2_M_contig1587_3796_1).
- a maltodextrin + D-glucopyranose <=> a maltodextrin + maltose in the cytosol. 4-α-glucosyltransferase, encoded by (Ecto_sp2_M_contig6345_13195_1 and Ecto_sp2_M_contig6345_13196_1 and Ecto_sp2_M_contig6345_13197_1 and Ecto_sp2_M_contig1733_4468_1) or (Ecto_sp2_M_contig1733_4468_1) or (Ecto_sp2_M_contig6345_13197_1).
Subsystem: starch degradation V

- α-D-glucopyranose 1-phosphate <=> D-glucopyranose 6-phosphate in the cytosol. phosphoglucomutase, encoded by (Ecto_sp2_M_contig30018_8132_1) or (Ecto_sp2_M_contig5573_12204_1) or (Ecto_sp2_M_contig15330_3528_1) or (Ecto_sp2_M_contig5113_11559_1) or (Ecto_sp2_M_contig2996_8106_1) or (Ecto_sp2_M_contig1587_3796_1).
Subsystem: starch degradation III

- a plastoquinol [cytosol] + 2 an oxidized plastocyanin [cytosol] + 2 H+ [extracellular] => a plastoquinone [cytosol] + 2 a reduced plastocyanin [cytosol] + 4 H+ [cytosol]. Q-cycle, encoded by (Ecto_sp2_M_contig375_9484_1) or (Ecto_sp2_M_contig16386_4026_1).
Subsystem: cyclic electron flow

- H+ + prephenate <=> 3-phenyl-2-oxopropanoate + H2O + CO2 in the cytosol. Prephenate hydro-lyase (decarboxylating), encoded by (Ecto_sp2_M_contig4683_10919_1) or (Ecto_sp2_M_contig390_9760_1).
Subsystem: L-phenylalanine biosynthesis III (cytosolic, plants)

- prephenate + NAD+ => 3-(4-hydroxyphenyl)pyruvate + CO2 + NADH in the cytosol. Prephenate:NAD+ oxidoreductase(decarboxylating), encoded by (predicted_S_rigidula_F_contig18893_1_4_vs_Ecto-sp2_M_contig2543) or (predicted_Ecto_sp13_S_contig5767_16189_1_vs_Ecto-sp2_M_contig2543) or (predicted_Ecto_sp5_F_contig1265_1829_1_vs_Ecto-sp2_M_contig2543) or (predicted_M_clavaeformis_F_contig1046_483_1_vs_Ecto-sp2_M_contig2543) or (predicted_C_okamuranus_13056_vs_Ecto-sp2_M_contig2543) or (predicted_E_siliculosus_1a_M_contig197_5716_1_vs_Ecto-sp2_M_contig2543) or (predicted_Ecto_sp6_S_contig3_9030_1_vs_Ecto-sp2_M_contig2543) or (predicted_Ecto_sp9_F_contig395_10266_1_vs_Ecto-sp2_M_contig2543) or (predicted_E_crouaniorum_2c_M_contig2_5326_1_vs_Ecto-sp2_M_contig2543) or (predicted_M_pyrifera_M_contig5069_13348_1_vs_Ecto-sp2_M_contig2543) or (predicted_L_elsbetiae_contig2401_7410_1_vs_Ecto-sp2_M_contig2543) or (predicted_Ec_27_003130_1_vs_Ecto-sp2_M_contig2543) or (predicted_F_mitchelliae_contig2121_5469_1_vs_Ecto-sp2_M_contig2543) or (predicted_Ecto_sp3_F_contig2577_7747_1_vs_Ecto-sp2_M_contig2543) or (predicted_D_dudresnayi_contig11395_1394_1_vs_Ecto-sp2_M_contig2543) or (predicted_H_paniculata_contig14608_2763_1_vs_Ecto-sp2_M_contig2543).
Subsystem: 3-dimethylallyl-4-hydroxybenzoate biosynthesis

- 2 glutathione + an oxidized glutaredoxin => glutathione disulfide + a reduced glutaredoxin in the cytosol. glutaredoxin reductase (glutathione), no gene assigned.
Subsystem: glutathione-glutaredoxin redox reactions

- 2 glutathione + an oxidized glutaredoxin => glutathione disulfide + a reduced glutaredoxin in the cytosol. glutaredoxin reductase (glutathione), no gene assigned.
- L-serine + acetyl-CoA => O-acetyl-L-serine + CoA in the cytosol. serine O-acetyltransferase, encoded by (Ecto_sp2_M_contig2292_6402_1) or (Ecto_sp2_M_contig2377_6625_1) or (Ecto_sp2_M_contig6556_13487_1) or (Ecto_sp2_M_contig2292_6401_1).
Subsystem: L-cysteine biosynthesis VII (from S-sulfo-L-cysteine)

- propanoyl-CoA + an oxidized electron-transfer flavoprotein + H+ => acryloyl-CoA + a reduced electron-transfer flavoprotein in the cytosol. PROPCOASYN-RXN, encoded by Ecto_sp2_M_contig1613_3908_1.
- 3-hydroxypropanoyl-CoA + H2O => H+ + 3-hydroxypropanoate + CoA in the cytosol. rxn02261, encoded by (Ecto_sp2_M_contig171_4356_1) or (Ecto_sp2_M_contig995_16804_1).
Subsystem: beta-alanine biosynthesis II

- propanoate + ATP <=> propanoyl phosphate + ADP in the cytosol. ATP:acetate phosphotransferase, encoded by Ecto_sp2_M_contig340_8876_1.
Subsystem: (S)-propane-1,2-diol degradation

- a [protein]-L-arginine + H2O => a [protein]-L-citrulline + ammonium in the cytosol. peptidylarginine deiminase, encoded by Ecto_sp2_M_contig1468_3190_1.
Subsystem: protein citrullination

- D-ribose 5-phosphate + ATP <=> H+ + 5-phospho-α-D-ribose 1-diphosphate + AMP in the cytosol. ATP:D-ribose-5-phosphate pyrophosphotransferase, encoded by (Ecto_sp2_M_contig1136_1050_1) or (Ecto_sp2_M_contig4349_10437_1) or (Ecto_sp2_M_contig3097_8310_1) or (Ecto_sp2_M_contig1572_3724_1 and Ecto_sp2_M_contig7761_14761_1 and Ecto_sp2_M_contig16193_3940_1) or (Ecto_sp2_M_contig7761_14761_1 and Ecto_sp2_M_contig16193_3940_1).
Subsystem: PRPP biosynthesis

- pseudouridine + ATP => H+ + pseudouridine 5'-phosphate + ADP in the cytosol. ATP:pseudouridine 5'-phosphotransferase, encoded by Ecto_sp2_M_contig2492_6933_1.
- D-ribofuranose 5-phosphate + uracil <=> H2O + pseudouridine 5'-phosphate in the cytosol. Uracil hydro-lyase (adding D-ribose 5-phosphate), encoded by (Ecto_sp2_M_contig4313_10387_1) or (Ecto_sp2_M_contig2492_6933_1).
Subsystem: pseudouridine degradation

- hν [cytosol] + 2 a plastoquinone [cytosol] + 4 H+ [extracellular] + 2 H2O [cytosol] => 2 a plastoquinol [cytosol] + 4 H+ [cytosol] + dioxygen [cytosol]. H2O:plastoquinone reductase (light-dependent), encoded by (Ecto_sp2_M_contig4807_11098_1) or (Ecto_sp2_M_contig19581_5325_1) or (Ecto_sp2_M_contig17724_4646_1) or (Ecto_sp2_M_contig2577_7166_1) or (Ecto_sp2_M_contig31840_8493_1) or (Ecto_sp2_M_contig21091_5855_1) or (Ecto_sp2_M_contig3777_9543_1) or (Ecto_sp2_M_contig21091_5854_1).
Subsystem: protective electron sinks in the thylakoid membrane (PSII to PTOX)

- S-adenosyl-L-methionine + putrescine => H+ + S-adenosyl-L-homocysteine + N-methylputrescine in the cytosol. S-Adenosyl-L-methionine:putrescine N-methyltransferase, encoded by Ecto_sp2_M_contig136_2557_1.
Subsystem: N-methyl-Δ1-pyrrolinium cation biosynthesis

- S-adenosyl-L-methionine + 5-amino-1-(5-phospho-β-D-ribosyl)imidazole => 4-amino-2-methyl-5-(phosphooxymethyl)pyrimidine + 5'-deoxyadenosine + L-methionine + formate + carbon monoxide + 3 H+ in the cytosol. 5-amino-1-(5-phospho-D-ribosyl)imidazole formate-lyase (decarboxylating, 4-amino-2-methyl-5-phosphomethylpyrimidine-forming), encoded by Ecto_sp2_M_contig3528_9091_1.
- 4-amino-2-methyl-5-(phosphooxymethyl)pyrimidine + ATP => 4-amino-2-methyl-5-(diphosphooxymethyl)pyrimidine + ADP in the cytosol. ATP:4-amino-2-methyl-5-phosphomethylpyrimidine phosphotransferase, encoded by (Ecto_sp2_M_contig22244_6227_1) or (Ecto_sp2_M_contig5774_12460_1).
Subsystem: 4-amino-2-methyl-5-diphosphomethylpyrimidine biosynthesis

- pyruvate + NAD+ + CoA => acetyl-CoA + CO2 + NADH in the cytosol. pyruvate dehydrogenase (NAD+), encoded by (Ecto_sp2_M_contig8244_15230_1) or (Ecto_sp2_M_contig2273_6360_1) or (Ecto_sp2_M_contig26_7211_1).
- succinate + CoA + ATP <=> succinyl-CoA + ADP + phosphate in the cytosol. Succinate:CoA ligase (ADP-forming), encoded by (Ecto_sp2_M_contig882_15804_1) or (Ecto_sp2_M_contig75_14526_1).
Subsystem: pyruvate fermentation to acetate V

- pyruvate + NAD+ + CoA => acetyl-CoA + CO2 + NADH in the cytosol. pyruvate dehydrogenase (NAD+), encoded by (Ecto_sp2_M_contig8244_15230_1) or (Ecto_sp2_M_contig2273_6360_1) or (Ecto_sp2_M_contig26_7211_1).
Subsystem: superpathway of glycolysis, pyruvate dehydrogenase, TCA, and glyoxylate bypass

- quercetin + dioxygen => 2-protocatechuoylphloroglucinolcarboxylate + carbon monoxide in the cytosol. quercetin 2,3-dioxygenase, encoded by Ecto_sp2_M_contig1343_2446_1.
Subsystem: rutin degradation

- a guanine34 in tRNA + queuine => a queuosine34 in tRNA + guanine in the cytosol. Q-insertase, encoded by Ecto_sp2_M_contig1688_4255_1.
Subsystem: queuosine biosynthesis II (queuine salvage)

- (R)-citramalate <=> citraconate + H2O in the cytosol. (R)-2-Methylmalate hydro-lyase, encoded by Ecto_sp2_M_contig664_13588_1.
Subsystem: 2,5-xylenol and 3,5-xylenol degradation

- 1,2-dihydroxy-5-(methylsulfanyl)pent-1-en-3-one + dioxygen => 3-(methylsulfanyl)propanoate + formate + carbon monoxide + H+ in the cytosol. 1,2-dihydroxy-5-(methylthio)pent-1-en-3-one:oxygen oxidoreductase, encoded by (Ecto_sp2_M_contig16465_4072_1) or (Ecto_sp2_M_contig1056_445_1) or (Ecto_sp2_M_contig10860_683_1 and Ecto_sp2_M_contig14886_3311_1 and Ecto_sp2_M_contig8068_15064_1) or (Ecto_sp2_M_contig10860_683_1 and Ecto_sp2_M_contig8068_15064_1) or (Ecto_sp2_M_contig14886_3311_1) or (Ecto_sp2_M_contig10860_683_1).
Subsystem: 3-methylthiopropanoate biosynthesis

- acrylamide + H2O => ammonium + acrylate in the cytosol. Acrylamidase, encoded by Ecto_sp2_M_contig1134_1037_1.
Subsystem: acrylonitrile degradation I

- a [reduced flavoprotein] + 2 cob(II)yrinate a,c-diamide-[corrinoid adenosyltranferase] => an [oxidized flavoprotein] + 2 cob(I)yrinate a,c-diamide-[corrinoid adenosyltranferase] + 2 H+ in the cytosol. cob(II)yrinic acid-a,c-diamide:FMN oxidoreductase, no gene assigned.
- adenosyl-cob(III)yrinate a,c-diamide + 4 L-glutamine + 4 ATP + 4 H2O => 4 H+ + 4 L-glutamate + adenosylcobyrate + 4 ADP + 4 phosphate in the cytosol. adenosylcobyric acid synthase (glutamine-hydrolysing), encoded by predicted_H_canaliculatus_M_contigs61908_1_1_vs_Ecto-sp2_M_contig23472.
Subsystem: adenosylcobinamide-GDP biosynthesis from cobyrinate a,c-diamide

- a menaquinol + fumarate <=> a menaquinone + succinate in the cytosol. FRD, encoded by (Ecto_sp2_M_contig9335_16264_1) or (Ecto_sp2_M_contig2917_7918_1) or (Ecto_sp2_M_contig386_9688_1).
Subsystem: NADH to fumarate electron transfer

- a menaquinol + fumarate <=> a menaquinone + succinate in the cytosol. FRD, encoded by (Ecto_sp2_M_contig9335_16264_1) or (Ecto_sp2_M_contig2917_7918_1) or (Ecto_sp2_M_contig386_9688_1).
Subsystem: hydrogen to fumarate electron transfer

- a menaquinol + fumarate <=> a menaquinone + succinate in the cytosol. FRD, encoded by (Ecto_sp2_M_contig9335_16264_1) or (Ecto_sp2_M_contig2917_7918_1) or (Ecto_sp2_M_contig386_9688_1).
- a menaquinone + sn-glycerol 3-phosphate => a menaquinol + glycerone phosphate in the cytosol. RXN-15740, encoded by (Ecto_sp2_M_contig5_11391_1 and Ecto_sp2_M_contig5_11390_1) or (Ecto_sp2_M_contig14499_3101_1 and Ecto_sp2_M_contig2029_5553_1) or (Ecto_sp2_M_contig12670_1946_1).
Subsystem: glycerol-3-phosphate to fumarate electron transfer

- ATP + riboflavin => FMN + ADP + H+ in the cytosol. ATP:riboflavin 5'-phosphotransferase, encoded by Ecto_sp2_M_contig10968_764_1 and Ecto_sp2_M_contig4457_10598_1.
Subsystem: roseoflavin biosynthesis

- ATP + riboflavin => FMN + ADP + H+ in the cytosol. ATP:riboflavin 5'-phosphotransferase, encoded by Ecto_sp2_M_contig10968_764_1 and Ecto_sp2_M_contig4457_10598_1.
Subsystem: 5,6-dimethylbenzimidazole biosynthesis I (aerobic)

- D-ribofuranose + ATP => D-ribofuranose 5-phosphate + ADP + H+ in the cytosol. ATP:D-ribose 5-phosphotransferase, encoded by (Ecto_sp2_M_contig542_11989_1 and Ecto_sp2_M_contig343_8930_1 and Ecto_sp2_M_contig771_14708_1) or (Ecto_sp2_M_contig10215_195_1) or (Ecto_sp2_M_contig526_11770_1) or (Ecto_sp2_M_contig542_11989_1) or (Ecto_sp2_M_contig343_8930_1).
Subsystem: ribose phosphorylation

- O-ureido-L-homoserine + L-aspartate + ATP => H+ + canavaninosuccinate + AMP + diphosphate in the cytosol. RXN-10, encoded by Ecto_sp2_M_contig1231_1715_1.
- canavaninosuccinate => L-canavanine + fumarate in the cytosol. RXN-22, encoded by Ecto_sp2_M_contig11425_1106_1.
Subsystem: canavanine biosynthesis

- 4-methylsalicylate + dioxygen + NADH + 2 H+ => 4-methylcatechol + CO2 + H2O + NAD+ in the cytosol. 4-methylsalicylate hydroxylase, encoded by (Ecto_sp2_M_contig169_4269_1) or (Ecto_sp2_M_contig6480_13386_1) or (Ecto_sp2_M_contig7028_14029_1) or (Ecto_sp2_M_contig24928_6935_1).
- 5-methylsalicylate + dioxygen + NADH + 2 H+ => 4-methylcatechol + CO2 + H2O + NAD+ in the cytosol. 5-methylsalicylate hydroxylase, encoded by (Ecto_sp2_M_contig7028_14029_1) or (Ecto_sp2_M_contig169_4269_1) or (Ecto_sp2_M_contig6480_13386_1) or (Ecto_sp2_M_contig24928_6935_1).
Subsystem: methylsalicylate degradation

- 4-methyl-3-oxoadipate-enol-lactone + H2O => 4-methyl-3-oxoadipate + H+ in the cytosol. R09226, encoded by Ecto_sp2_M_contig4936_11296_1.
Subsystem: 4-methylcatechol degradation (ortho cleavage)

- 3-fumarylpyruvate + H2O => H+ + fumarate + pyruvate in the cytosol. 3-Fumarylpyruvate acylhydrolase, encoded by Ecto_sp2_M_contig921_16158_1.
Subsystem: gentisate degradation I

- 3-fumarylpyruvate + H2O => H+ + fumarate + pyruvate in the cytosol. 3-Fumarylpyruvate acylhydrolase, encoded by Ecto_sp2_M_contig921_16158_1.
Subsystem: 5-nitroanthranilate degradation

- 3'-phosphoadenylyl-sulfate + cis-tuberonic acid => adenosine 3',5'-bisphosphate + cis-12-sulfojasmonate + H+ in the cytosol. RXN-10451, encoded by predicted_C_linearis_contig119_1796_1_vs_Ecto-sp2_M_contig304.
Subsystem: jasmonoyl-L-isoleucine inactivation

- a phosphatidylcholine + L-serine => a phosphatidylserine + choline in the cytosol. phosphatidylcholine-serine O-phosphatidyltransferase, encoded by (Ecto_sp2_M_contig2910_7904_1) or (Ecto_sp2_M_contig7391_14393_1 and Ecto_sp2_M_contig3820_9618_1) or (Ecto_sp2_M_contig3820_9618_1) or (Ecto_sp2_M_contig7391_14393_1) or (Ecto_sp2_M_contig28948_7865_1).
Subsystem: phosphatidylserine biosynthesis I

- rhodopin => 1'-hydroxy-γ-carotene in the cytosol. RXN-10644, encoded by Ecto_sp2_M_contig5134_11585_1.
Subsystem: myxol-2' fucoside biosynthesis

- palmitoyl-CoA + 2 a ferrocytochrome b5 + dioxygen + 2 H+ => palmitoleoyl-CoA + 2 a ferricytochrome b5 + 2 H2O in the cytosol. RXN-10664, encoded by (Ecto_sp2_M_contig5085_11521_1) or (Ecto_sp2_M_contig2996_8106_1) or (Ecto_sp2_M_contig619_13017_1) or (Ecto_sp2_M_contig6582_13513_1).
- palmitoleoyl-CoA + H2O => H+ + palmitoleate + CoA in the cytosol. acyl-CoA hydrolase, encoded by (Ecto_sp2_M_contig6109_12913_1) or (Ecto_sp2_M_contig22805_6372_1) or (Ecto_sp2_M_contig3592_9216_1) or (Ecto_sp2_M_contig11612_1230_1) or (Ecto_sp2_M_contig1949_5291_1) or (Ecto_sp2_M_contig451_10672_1).
Subsystem: palmitoleate biosynthesis IV (fungi and animals)

- palmitoyl-CoA + 2 a ferrocytochrome b5 + dioxygen + 2 H+ => palmitoleoyl-CoA + 2 a ferricytochrome b5 + 2 H2O in the cytosol. RXN-10664, encoded by (Ecto_sp2_M_contig5085_11521_1) or (Ecto_sp2_M_contig2996_8106_1) or (Ecto_sp2_M_contig619_13017_1) or (Ecto_sp2_M_contig6582_13513_1).
Subsystem: sorgoleone biosynthesis

- feruloyl-CoA + 16-hydroxypalmitate => CoA + 16-feruloyloxypalmitate in the cytosol. HHT, encoded by Ecto_sp2_M_contig311_8345_1.
Subsystem: esterified suberin biosynthesis

- UDP-α-D-glucose + quercetin => quercetin 4'-O-β-D-glucoside + UDP + H+ in the cytosol. RXN-10788, encoded by (predicted_P_canaliculata_contig1395_5075_1_vs_Ecto-sp2_M_contig2685) or (predicted_E_siliculosus_1a_M_contig227_7033_1_vs_Ecto-sp2_M_contig2685) or (predicted_Ecto_sp1_M_contig314_8441_1_vs_Ecto-sp2_M_contig2685) or (predicted_Ecto_sp1_M_contig1888_4498_1_vs_Ecto-sp2_M_contig296) or (predicted_Ecto_sp12_S_contig2976_18119_1_vs_Ecto-sp2_M_contig2685) or (predicted_Ecto_sp9_F_contig1190_1546_1_vs_Ecto-sp2_M_contig2685) or (predicted_E_fasciculatus_M_contig5_14130_1_vs_Ecto-sp2_M_contig2685).
Subsystem: quercetin glucoside biosynthesis (Allium)

- L-phenylalanine + 2-oxoglutarate <=> 3-phenyl-2-oxopropanoate + L-glutamate in the cytosol. L-Phenylalanine:2-oxoglutarate aminotransferase, encoded by (Ecto_sp2_M_contig253_7042_1) or (Ecto_sp2_M_contig1428_2985_1) or (Ecto_sp2_M_contig131_2240_1) or (Ecto_sp2_M_contig869_15672_1).
Subsystem: L-phenylalanine degradation II (anaerobic)

- L-phenylalanine + 2-oxoglutarate <=> 3-phenyl-2-oxopropanoate + L-glutamate in the cytosol. L-Phenylalanine:2-oxoglutarate aminotransferase, encoded by (Ecto_sp2_M_contig253_7042_1) or (Ecto_sp2_M_contig1428_2985_1) or (Ecto_sp2_M_contig131_2240_1) or (Ecto_sp2_M_contig869_15672_1).
Subsystem: L-phenylalanine degradation VI (Stickland reaction)

- 2-phenylethylamine + dioxygen + H2O => phenylacetaldehyde + ammonium + hydrogen peroxide in the cytosol. phenylethylamine oxidase, encoded by (Ecto_sp2_M_contig102_182_1) or (Ecto_sp2_M_contig10699_550_1) or (Ecto_sp2_M_contig3205_8536_1) or (Ecto_sp2_M_contig2313_6460_1) or (Ecto_sp2_M_contig418_10202_1) or (Ecto_sp2_M_contig2495_6942_1) or (Ecto_sp2_M_contig5156_11618_1) or (Ecto_sp2_M_contig552_12130_1) or (Ecto_sp2_M_contig16499_4081_1).
Subsystem: phenylethylamine degradation I

- all-trans-retinol + NADP+ <=> NADPH + all-trans-retinal + H+ in the cytosol. retinol: NADP+ oxidoreductase, encoded by (Ecto_sp2_M_contig4549_10724_1) or (Ecto_sp2_M_contig13366_2406_1) or (Ecto_sp2_M_contig384_9648_1) or (Ecto_sp2_M_contig6398_13270_1).
Subsystem: the visual cycle I (vertebrates)

- all-trans-retinol + NADP+ <=> NADPH + all-trans-retinal + H+ in the cytosol. retinol: NADP+ oxidoreductase, encoded by (Ecto_sp2_M_contig4549_10724_1) or (Ecto_sp2_M_contig13366_2406_1) or (Ecto_sp2_M_contig384_9648_1) or (Ecto_sp2_M_contig6398_13270_1).
Subsystem: retinol biosynthesis

- 2 S-sulfanylglutathione + a reduced two electron carrier <=> bisorganyltrisulfane + hydrogen sulfide + an oxidized electron carrier in the cytosol. RXN-10851, no gene assigned.
Subsystem: superpathway of sulfide oxidation (Acidithiobacillus ferrooxidans)

- S-adenosyl-L-methionine + L-dopa => 3-O-methyldopa + S-adenosyl-L-homocysteine + H+ in the cytosol. L-dopa O-methyltransferase, encoded by (Ecto_sp2_M_contig5247_11751_1) or (Ecto_sp2_M_contig1234_1731_1).
Subsystem: L-dopa degradation

- UDP-N-acetyl-α-D-muramoyl-L-alanyl-γ-D-glutamyl-meso-2,6-diaminopimeloyl-D-alanyl-D-alanine + trans,octacis-decaprenyl phosphate => Mur2Ac(oyl-L-Ala-γ-D-Glu-DAP-D-Ala-D-Ala)-PP-Dec + UMP in the cytosol. RXN-11028, encoded by Ecto_sp2_M_contig1768_4624_1.
Subsystem: peptidoglycan biosynthesis III (mycobacteria)

- salicyl-CoA + malonyl-CoA + H+ => 4-hydroxycoumarin + 2 CoA + CO2 in the cytosol. RXN-11171, encoded by (Ecto_sp2_M_contig2642_7319_1) or (Ecto_sp2_M_contig5183_11658_1) or (Ecto_sp2_M_contig3545_9129_1) or (Ecto_sp2_M_contig3845_9661_1) or (Ecto_sp2_M_contig3845_9661_1 and Ecto_sp2_M_contig2642_7319_1) or (Ecto_sp2_M_contig5183_11658_1 and Ecto_sp2_M_contig3545_9129_1) or (Ecto_sp2_M_contig5183_11658_1 and Ecto_sp2_M_contig3545_9129_1 and Ecto_sp2_M_contig3845_9661_1 and Ecto_sp2_M_contig2642_7319_1).
- 2 4-hydroxycoumarin + formaldehyde => dicoumarol + H2O in the cytosol. RXN-13647, no gene assigned.
Subsystem: 4-hydroxycoumarin and dicoumarol biosynthesis

- 5,6-dihydrothymine + H2O <=> 3-(carbamoylamino)-2-methylpropanoate + H+ in the cytosol. 5,6-Dihydrothymine amidohydrolase, encoded by Ecto_sp2_M_contig1511_3415_1.
- 3-(carbamoylamino)-2-methylpropanoate + H2O + 2 H+ => (R)-3-amino-2-methylpropanoate + ammonium + CO2 in the cytosol. 3-Ureidoisobutyrate amidohydrolase, encoded by Ecto_sp2_M_contig3040_8212_1.
Subsystem: thymine degradation

- 4-aminobutanoate + L-histidine + ATP => H+ + homocarnosine + ADP + phosphate in the cytosol. L-histidine:4-aminobutanoate ligase (ADP-forming), encoded by (Ecto_sp2_M_contig802_15021_1) or (Ecto_sp2_M_contig15699_3710_1) or (Ecto_sp2_M_contig2962_8021_1).
Subsystem: homocarnosine biosynthesis

- trans-caffeate + CoA + ATP => (E)-caffeoyl-CoA + AMP + diphosphate in the cytosol. 3,4-Dihydroxy-trans-cinnamate:CoA ligase (AMP-forming), encoded by Ecto_sp2_M_contig4766_11039_1.
Subsystem: trans-caffeate degradation (aerobic)

- trans-caffeate + CoA + ATP => (E)-caffeoyl-CoA + AMP + diphosphate in the cytosol. 3,4-Dihydroxy-trans-cinnamate:CoA ligase (AMP-forming), encoded by Ecto_sp2_M_contig4766_11039_1.
Subsystem: caffeoylglucarate biosynthesis

- trans-caffeate + CoA + ATP => (E)-caffeoyl-CoA + AMP + diphosphate in the cytosol. 3,4-Dihydroxy-trans-cinnamate:CoA ligase (AMP-forming), encoded by Ecto_sp2_M_contig4766_11039_1.
Subsystem: suberin monomers biosynthesis

- aldehydo-D-ribose 5-phosphate + D-glyceraldehyde 3-phosphate + L-glutamine => pyridoxal 5'-phosphate + L-glutamate + phosphate + 3 H2O + H+ in the cytosol. D-ribose 5-phosphate,D-glyceraldehyde 3-phosphate pyridoxal 5'-phosphate-lyase, encoded by (Ecto_sp2_M_contig618_13002_1) or (Ecto_sp2_M_contig1088_689_1) or (Ecto_sp2_M_contig1292_2141_1) or (Ecto_sp2_M_contig618_13003_1) or (Ecto_sp2_M_contig618_13002_1 and Ecto_sp2_M_contig618_13003_1).
Subsystem: pyridoxal 5'-phosphate biosynthesis II

- UDP-N-acetyl-α-D-muramoyl-L-alanyl-γ-D-glutamyl-L-lysyl-D-alanine + di-trans,octa-cis-undecaprenyl phosphate => Und-PP-Mur2Ac-L-Ala-γ-D-Glu-L-Lys-D-Ala + UMP in the cytosol. RXN-11347, encoded by Ecto_sp2_M_contig1768_4624_1.
Subsystem: peptidoglycan biosynthesis V (beta-lactam resistance)

- a ceramide + H2O => a fatty acid + a sphingoid base in the cytosol. RXN-11375, encoded by (predicted_Ecto_sp6_S_contig54_13982_1_vs_Ecto-sp2_M_contig628) or (predicted_E_crouaniorum_2c_M_contig35_10601_1_vs_Ecto-sp2_M_contig628) or (predicted_Ecto_sp13_S_contig2672_9245_1_vs_Ecto-sp2_M_contig628) or (predicted_E_siliculosus_1a_M_contig82_16363_1_vs_Ecto-sp2_M_contig628) or (predicted_Ecto_sp1_M_contig881_17065_1_vs_Ecto-sp2_M_contig628) or (predicted_Ecto_sp5_F_contig934_16670_1_vs_Ecto-sp2_M_contig628) or (predicted_D_herbacea_M_contig176_4048_1_vs_Ecto-sp2_M_contig628) or (predicted_S_firma_M_contig116_1438_1_vs_Ecto-sp2_M_contig628) or (predicted_C_linearis_contig61_13420_1_vs_Ecto-sp2_M_contig628) or (predicted_M_clavaeformis_F_contig111_1050_1_vs_Ecto-sp2_M_contig628) or (predicted_E_fasciculatus_M_contig8_17672_1_vs_Ecto-sp2_M_contig628) or (predicted_Ecto_sp8_S_contig669_25615_1_vs_Ecto-sp2_M_contig628) or (predicted_Ec_26_006010_1_vs_Ecto-sp2_M_contig628) or (predicted_S_polyschides_M_contig702_16677_1_vs_Ecto-sp2_M_contig628) or (predicted_Ecto_sp3_F_contig834_16536_1_vs_Ecto-sp2_M_contig628) or (predicted_P_littoralis_Contig64_60_2_vs_Ecto-sp2_M_contig628) or (predicted_Ecto_sp9_F_contig355_9513_1_vs_Ecto-sp2_M_contig628).
- a sphingoid base + ATP => a sphingoid 1-phosphate + ADP + H+ in the cytosol. ATP:sphinganine 1-phosphotransferase, encoded by (predicted_L_digitata_M_contig37191_1_1_vs_Ecto-sp2_M_contig336) or (predicted_L_digitata_M_contig7095_2_2_vs_Ecto-sp2_M_contig2054).
Subsystem: ceramide degradation

- H+ + L-dopachrome => 5,6-dihydroxyindole + CO2 in the cytosol. L-Dopachrome:oxygen oxidoreductase, no gene assigned.
Subsystem: eumelanin biosynthesis

- dihydro-4-coumaroyl-CoA + 3 malonyl-CoA + 3 H+ => phloretin + 4 CoA + 3 CO2 in the cytosol. RXN-11468, encoded by (Ecto_sp2_M_contig5183_11658_1) or (Ecto_sp2_M_contig3545_9129_1) or (Ecto_sp2_M_contig3845_9661_1) or (Ecto_sp2_M_contig3845_9661_1 and Ecto_sp2_M_contig2642_7319_1) or (Ecto_sp2_M_contig2642_7319_1) or (Ecto_sp2_M_contig5183_11658_1 and Ecto_sp2_M_contig3545_9129_1) or (Ecto_sp2_M_contig5183_11658_1 and Ecto_sp2_M_contig3545_9129_1 and Ecto_sp2_M_contig3845_9661_1 and Ecto_sp2_M_contig2642_7319_1).
Subsystem: phloridzin biosynthesis

- a pimeloyl-[acp] + L-alanine + H+ => (8S)-8-amino-7-oxononanoate + CO2 + a soluble [acyl-carrier protein] in the cytosol. RXN-11484, encoded by (Ecto_sp2_M_contig1389_2737_1) or (Ecto_sp2_M_contig3601_9241_1) or (Ecto_sp2_M_contig3223_8574_1).
Subsystem: 8-amino-7-oxononanoate biosynthesis IV

- a pimeloyl-[acp] + L-alanine + H+ => (8S)-8-amino-7-oxononanoate + CO2 + a soluble [acyl-carrier protein] in the cytosol. RXN-11484, encoded by (Ecto_sp2_M_contig1389_2737_1) or (Ecto_sp2_M_contig3601_9241_1) or (Ecto_sp2_M_contig3223_8574_1).
Subsystem: 8-amino-7-oxononanoate biosynthesis II

- S-(2E,6E)-farnesyl-L-cysteine + dioxygen + H2O => (2E,6E)-farnesal + L-cysteine + hydrogen peroxide in the cytosol. FC lyase, encoded by Ecto_sp2_M_contig5174_11641_1.
- (2E,6E)-farnesol + CTP => CDP + (2E,6E)-farnesyl phosphate + H+ in the cytosol. CTP:2-trans,6-trans-farnesol O-phosphotransferase, encoded by Ecto_sp2_M_contig4275_10340_1.
Subsystem: farnesylcysteine salvage pathway

- a [glycerolipid]-linoleate + dioxygen + 2 a ferrocytochrome b5 + 2 H+ => a [glycerolipid]-γ-linolenate + 2 a ferricytochrome b5 + 2 H2O in the cytosol. RXN-11680, encoded by (Ecto_sp2_M_contig27_7450_1) or (Ecto_sp2_M_contig3561_9170_1) or (Ecto_sp2_M_contig619_13017_1) or (Ecto_sp2_M_contig2107_5849_1).
- 2 H+ + a [glycerolipid]-di-homo-γ-linolenate + 2 a ferrocytochrome b5 + dioxygen => a [glycerolipid]-arachidonate + 2 a ferricytochrome b5 + 2 H2O in the cytosol. di-homo-γ-linolenate Δ5 desaturase, encoded by Ecto_sp2_M_contig34_8875_1.
Subsystem: arachidonate biosynthesis I (6-desaturase, lower eukaryotes)

- (2S)-3-sulfolactate + NAD+ <=> 3-sulfopyruvate + NADH + H+ in the cytosol. (R)-2-Hydroxyacid:NAD+ oxidoreductase, encoded by Ecto_sp2_M_contig581_12512_1.
Subsystem: sulfolactate degradation I

- (2R)-3-sulfopropanediol + 2 NAD+ + H2O => (2R)-3-sulfolactate + 2 NADH + 3 H+ in the cytosol. (R)-2,3-dihydroxypropane-1-sulfonate:NAD+ 3-oxidoreductase, encoded by Ecto_sp2_M_contig6282_13120_1.
Subsystem: 3-sulfopropanediol degradation

- L-cysteate + 2-oxoglutarate <=> 3-sulfopyruvate + L-glutamate in the cytosol. L-Cysteate:2-oxoglutarate aminotransferase, encoded by (Ecto_sp2_M_contig131_2240_1) or (Ecto_sp2_M_contig1428_2985_1) or (Ecto_sp2_M_contig253_7042_1).
Subsystem: sulfolactate degradation III

- L-cysteate + 2-oxoglutarate <=> 3-sulfopyruvate + L-glutamate in the cytosol. L-Cysteate:2-oxoglutarate aminotransferase, encoded by (Ecto_sp2_M_contig131_2240_1) or (Ecto_sp2_M_contig1428_2985_1) or (Ecto_sp2_M_contig253_7042_1).
Subsystem: coenzyme M biosynthesis II

- L-cysteate + 2-oxoglutarate <=> 3-sulfopyruvate + L-glutamate in the cytosol. L-Cysteate:2-oxoglutarate aminotransferase, encoded by (Ecto_sp2_M_contig131_2240_1) or (Ecto_sp2_M_contig1428_2985_1) or (Ecto_sp2_M_contig253_7042_1).
Subsystem: (R)-cysteate degradation

- (2E,6E)-farnesyl diphosphate + H2O => H+ + (2E,6E)-farnesyl phosphate + phosphate in the cytosol. farnesyl diphosphate phosphatase, encoded by (Ecto_sp2_M_contig13368_2407_1 and Ecto_sp2_M_contig8193_15175_1) or (Ecto_sp2_M_contig13368_2407_1) or (Ecto_sp2_M_contig8193_15175_1).
Subsystem: juvenile hormone III biosynthesis I

- 2 a ferrocytochrome b5 + dioxygen + 2 H+ + 5α-cholesta-7,24-dien-3β-ol => 7-dehydrodesmosterol + 2 a ferricytochrome b5 + 2 H2O in the cytosol. RXN-11887, encoded by (Ecto_sp2_M_contig966_16557_1) or (Ecto_sp2_M_contig637_13229_1).
- 7-dehydrodesmosterol + NADPH + H+ => desmosterol + NADP+ in the cytosol. RXN66-27, encoded by (Ecto_sp2_M_contig7079_14088_1) or (Ecto_sp2_M_contig6392_13264_1).
Subsystem: cholesterol biosynthesis III (via desmosterol)